Transport, Outer Membrane Porin in Escherichia coli (genome 562.19193) (part 1 of 2)
Subsystem of BiGGr 562_19193, a genome-scale metabolic model of Escherichia coli (genome 562.19193). It holds 268 reactions and 9 genes.
The model file names no subsystems; reactions are grouped by the subsystem or pathway that their identifiers have in BiGG, VMH, KEGG or MetaCyc, so a group may be only a fragment of its pathway.

1. meso-2,6-Diaminoheptanedioate transport via diffusion (extracellular to periplasm)
   meso-2,6-diaminopimelic acid dizwitterion [extracellular space] <-> meso-2,6-diaminopimelic acid dizwitterion [periplasm]
   Genes: JJELMMLE_00267 or JJELMMLE_00988 or JJELMMLE_01457 or JJELMMLE_02375

2. 3-hydroxycinnamic acid transport via diffusion (extracellular to periplasm)
   trans-3-coumarate [extracellular space] <-> trans-3-coumarate [periplasm]
   Genes: JJELMMLE_00267 or JJELMMLE_00988 or JJELMMLE_01457 or JJELMMLE_02375

3. 3-(3-hydroxyphenyl)propionate transport via diffusion (extracellular to periplasm)
   3-(3-hydroxyphenyl)propanoate [extracellular space] <-> 3-(3-hydroxyphenyl)propanoate [periplasm]
   Genes: JJELMMLE_00988 or JJELMMLE_01457 or JJELMMLE_02375 or JJELMMLE_00267

4. Acetate transport via diffusion (extracellular to periplasm)
   acetate [extracellular space] <-> acetate [periplasm]
   Genes: JJELMMLE_00267 or JJELMMLE_00988 or JJELMMLE_01457 or JJELMMLE_02375

5. acetaldehyde transport via diffusion (extracellular to periplasm)
   acetaldehyde [extracellular space] <-> acetaldehyde [periplasm]
   Genes: JJELMMLE_00267 or JJELMMLE_00988 or JJELMMLE_01457 or JJELMMLE_02375

6. N-acetyl-D-mannosamine transport via diffusion (extracellular to periplasm)
   N-acetyl-D-mannosamine [extracellular space] <-> N-acetyl-D-mannosamine [periplasm]
   Genes: JJELMMLE_02375 or JJELMMLE_00267 or JJELMMLE_00988 or JJELMMLE_01457

7. L-glutamate transport via diffusion (extracellular to periplasm)
   L-glutamate(1-) [extracellular space] <-> L-glutamate(1-) [periplasm]
   Genes: JJELMMLE_00267 or JJELMMLE_00988 or JJELMMLE_01457 or JJELMMLE_02375

8. Glycine transport via diffusion (extracellular to periplasm)
   glycine [extracellular space] <-> glycine [periplasm]
   Genes: JJELMMLE_00267 or JJELMMLE_00988 or JJELMMLE_01457 or JJELMMLE_02375

9. Glyceraldehyde transport via diffusion (extracellular to periplasm)
   D-glyceraldehyde [extracellular space] <-> D-glyceraldehyde [periplasm]
   Genes: JJELMMLE_00267 or JJELMMLE_00988 or JJELMMLE_01457 or JJELMMLE_02375

10. Glycine betaine transport via diffusion (extracellular to periplasm)
   glycine betaine [extracellular space] <-> glycine betaine [periplasm]
   Genes: JJELMMLE_00267 or JJELMMLE_00988 or JJELMMLE_01457 or JJELMMLE_02375

11. glycerol transport via diffusion (extracellular to periplasm)
   glycerol [extracellular space] <-> glycerol [periplasm]
   Genes: JJELMMLE_00267 or JJELMMLE_00988 or JJELMMLE_01457 or JJELMMLE_02375

12. Glycerol-3-phosphate transport via diffusion (extracellular to periplasm)
   sn-glycerol 3-phosphate(2-) [extracellular space] <-> sn-glycerol 3-phosphate(2-) [periplasm]
   Genes: JJELMMLE_00267 or JJELMMLE_00988 or JJELMMLE_01457 or JJELMMLE_02375

13. glycolate transport via diffusion (extracellular to periplasm)
   glycolate [extracellular space] <-> glycolate [periplasm]
   Genes: JJELMMLE_00267 or JJELMMLE_00988 or JJELMMLE_01457 or JJELMMLE_02375

14. GTP transport via diffusion (extracellular to periplasm)
   GTP(4-) [extracellular space] <-> GTP(4-) [periplasm]
   Genes: JJELMMLE_01457 or JJELMMLE_02375 or JJELMMLE_00267 or JJELMMLE_00988

15. proton transport via diffusion (extracellular to periplasm)
   hydron [extracellular space] <-> hydron [periplasm]
   Genes: JJELMMLE_00267 or JJELMMLE_00988 or JJELMMLE_01457 or JJELMMLE_02375

16. hydrogen transport via diffusion (extracellular to periplasm)
   dihydrogen [extracellular space] <-> dihydrogen [periplasm]
   Genes: JJELMMLE_00267 or JJELMMLE_00988 or JJELMMLE_01457 or JJELMMLE_02375

17. H2O transport via diffusion (extracellular to periplasm)
   H2O [extracellular space] <-> H2O [periplasm]
   Genes: JJELMMLE_04253 or JJELMMLE_01411 or JJELMMLE_01016 or JJELMMLE_02375 or JJELMMLE_00267 or JJELMMLE_01457 or JJELMMLE_00988

18. 1,5-Diaminopentane transport via diffusion (extracellular to periplasm)
   cadaverine(2+) [extracellular space] <-> cadaverine(2+) [periplasm]
   Genes: JJELMMLE_00267 or JJELMMLE_00988 or JJELMMLE_01457 or JJELMMLE_02375

19. (S)-Propane-1,2-diol transport via diffusion (extracellular to periplasm)
   (S)-propane-1,2-diol [extracellular space] <-> (S)-propane-1,2-diol [periplasm]
   Genes: JJELMMLE_00267 or JJELMMLE_00988 or JJELMMLE_01457 or JJELMMLE_02375

20. 2-dehydro-3-deoxy-D-gluconate transport via diffusion (extracellular to periplasm)
   2-dehydro-3-deoxy-D-gluconate [extracellular space] <-> 2-dehydro-3-deoxy-D-gluconate [periplasm]
   Genes: JJELMMLE_00267 or JJELMMLE_00988 or JJELMMLE_01457 or JJELMMLE_02375

21. D-galacturonate transport via diffusion (extracellular to periplasm)
   aldehydo-D-galacturonate [extracellular space] <-> aldehydo-D-galacturonate [periplasm]
   Genes: JJELMMLE_00267 or JJELMMLE_00988 or JJELMMLE_01457 or JJELMMLE_02375

22. D-galactose transport via diffusion (extracellular to periplasm)
   alpha-D-galactose [extracellular space] <-> alpha-D-galactose [periplasm]
   Genes: JJELMMLE_00267 or JJELMMLE_00988 or JJELMMLE_01457 or JJELMMLE_02375

23. D-galactarte transport via diffusion (extracellular to periplasm)
   galactarate(2-) [extracellular space] <-> galactarate(2-) [periplasm]
   Genes: JJELMMLE_00267 or JJELMMLE_00988 or JJELMMLE_01457 or JJELMMLE_02375

24. D-galactonate transport via diffusion (extracellular to periplasm)
   D-galactonate [extracellular space] <-> D-galactonate [periplasm]
   Genes: JJELMMLE_00267 or JJELMMLE_00988 or JJELMMLE_01457 or JJELMMLE_02375

25. Galactitol transport via diffusion (extracellular to periplasm)
   galactitol [extracellular space] <-> galactitol [periplasm]
   Genes: JJELMMLE_00267 or JJELMMLE_00988 or JJELMMLE_01457 or JJELMMLE_02375

26. D-glucosamine transport via diffusion (extracellular to periplasm)
   2-ammonio-2-deoxy-D-glucopyranose [extracellular space] <-> 2-ammonio-2-deoxy-D-glucopyranose [periplasm]
   Genes: JJELMMLE_00267 or JJELMMLE_00988 or JJELMMLE_01457 or JJELMMLE_02375

27. gamma-butyrobetaine transport via diffusion (extracellular to periplasm)
   4-(trimethylammonio)butanoate [extracellular space] <-> 4-(trimethylammonio)butanoate [periplasm]
   Genes: JJELMMLE_00267 or JJELMMLE_00988 or JJELMMLE_01457 or JJELMMLE_02375

28. Indole transport via diffusion (extracellular to periplasm)
   3H-indole [extracellular space] <-> 3H-indole [periplasm]
   Genes: JJELMMLE_00267 or JJELMMLE_00988 or JJELMMLE_01457 or JJELMMLE_02375

29. L-lactate transport via diffusion (extracellular to periplasm)
   (S)-lactate [extracellular space] <-> (S)-lactate [periplasm]
   Genes: JJELMMLE_00988 or JJELMMLE_01457 or JJELMMLE_02375 or JJELMMLE_00267

30. L-histidine transport via diffusion (extracellular to periplasm)
   L-histidine zwitterion [extracellular space] <-> L-histidine zwitterion [periplasm]
   Genes: JJELMMLE_00267 or JJELMMLE_00988 or JJELMMLE_01457 or JJELMMLE_02375

31. Hexanoate transport via diffusion (extracellular to periplasm)
   hexanoate [extracellular space] <-> hexanoate [periplasm]
   Genes: JJELMMLE_00267 or JJELMMLE_00988 or JJELMMLE_01457 or JJELMMLE_02375

32. Hypoxanthine transport via diffusion (extracellular to periplasm)
   hypoxanthine [extracellular space] <-> hypoxanthine [periplasm]
   Genes: JJELMMLE_02375 or JJELMMLE_00267 or JJELMMLE_00988 or JJELMMLE_01457

33. L-idonate transport via diffusion (extracellular to periplasm)
   L-idonate [extracellular space] <-> L-idonate [periplasm]
   Genes: JJELMMLE_00267 or JJELMMLE_00988 or JJELMMLE_01457 or JJELMMLE_02375

34. L-isoleucine transport via diffusion (extracellular to periplasm)
   L-isoleucine zwitterion [extracellular space] <-> L-isoleucine zwitterion [periplasm]
   Genes: JJELMMLE_00267 or JJELMMLE_00988 or JJELMMLE_01457 or JJELMMLE_02375

35. inositol transport via diffusion (extracellular to periplasm)
   myo-inositol [extracellular space] <-> myo-inositol [periplasm]
   Genes: JJELMMLE_00267 or JJELMMLE_00988 or JJELMMLE_01457 or JJELMMLE_02375

36. potassium transport via diffusion (extracellular to periplasm)
   potassium(1+) [extracellular space] <-> potassium(1+) [periplasm]
   Genes: JJELMMLE_00267 or JJELMMLE_00988 or JJELMMLE_01457 or JJELMMLE_02375

37. D-glucarate transport via diffusion (extracellular to periplasm)
   D-glucarate(2-) [extracellular space] <-> D-glucarate(2-) [periplasm]
   Genes: JJELMMLE_00267 or JJELMMLE_00988 or JJELMMLE_01457 or JJELMMLE_02375

38. D-gluconate transport via diffusion (extracellular to periplasm)
   D-gluconate [extracellular space] <-> D-gluconate [periplasm]
   Genes: JJELMMLE_00267 or JJELMMLE_00988 or JJELMMLE_01457 or JJELMMLE_02375

39. D-glucuronat transport via diffusion (extracellular to periplasm)
   D-glucopyranuronate [extracellular space] <-> D-glucopyranuronate [periplasm]
   Genes: JJELMMLE_00267 or JJELMMLE_00988 or JJELMMLE_01457 or JJELMMLE_02375

40. L-glutamine transport via diffusion (extracellular to periplasm)
   L-glutamine [extracellular space] <-> L-glutamine [periplasm]
   Genes: JJELMMLE_00988 or JJELMMLE_01457 or JJELMMLE_02375 or JJELMMLE_00267

41. oxygen transport via diffusion (extracellular to periplasm)
   dioxygen [extracellular space] <-> dioxygen [periplasm]
   Genes: JJELMMLE_00267 or JJELMMLE_00988 or JJELMMLE_01457 or JJELMMLE_02375

42. Octanoate transport via diffusion (extracellular to periplasm)
   octanoate [extracellular space] <-> octanoate [periplasm]
   Genes: JJELMMLE_00267 or JJELMMLE_00988 or JJELMMLE_01457 or JJELMMLE_02375

43. D-lactate transport via diffusion (extracellular to periplasm)
   (R)-lactate [extracellular space] <-> (R)-lactate [periplasm]
   Genes: JJELMMLE_00267 or JJELMMLE_00988 or JJELMMLE_01457 or JJELMMLE_02375

44. ornithine transport via diffusion (extracellular to periplasm)
   L-ornithinium(1+) [extracellular space] <-> L-ornithinium(1+) [periplasm]
   Genes: JJELMMLE_00267 or JJELMMLE_00988 or JJELMMLE_01457 or JJELMMLE_02375

45. fructoselysine transporter via diffusion (extracellular)
   fructosyllysine(1+) [extracellular space] <-> fructosyllysine(1+) [periplasm]
   Genes: JJELMMLE_00267 or JJELMMLE_00988 or JJELMMLE_01457 or JJELMMLE_02375

46. glucose transport via diffusion (extracellular to periplasm)
   D-glucopyranose [extracellular space] -> D-glucopyranose [periplasm]
   Genes: JJELMMLE_04429

47. L-aspartate transport via diffusion (extracellular to periplasm)
   L-aspartate(1-) [extracellular space] <-> L-aspartate(1-) [periplasm]
   Genes: JJELMMLE_00267 or JJELMMLE_00988 or JJELMMLE_01457 or JJELMMLE_02375

48. L-phenylalanine transport via diffusion (extracellular to periplasm)
   L-phenylalanine zwitterion [extracellular space] <-> L-phenylalanine zwitterion [periplasm]
   Genes: JJELMMLE_00267 or JJELMMLE_00988 or JJELMMLE_01457 or JJELMMLE_02375

49. phosphate transport via diffusion (extracellular to periplasm)
   phosphate [extracellular space] <-> phosphate [periplasm]
   Genes: JJELMMLE_00267 or JJELMMLE_00988 or JJELMMLE_01457 or JJELMMLE_02375

50. L-rhamnose transport via diffusion (extracellular to periplasm)
   L-rhamnopyranose [extracellular space] <-> L-rhamnopyranose [periplasm]
   Genes: JJELMMLE_00267 or JJELMMLE_02375 or JJELMMLE_00988 or JJELMMLE_01457

51. Lactose transport via diffusion (extracellular to periplasm)
   lactose [extracellular space] <-> lactose [periplasm]
   Genes: JJELMMLE_00267 or JJELMMLE_00988 or JJELMMLE_01457 or JJELMMLE_02375

52. L-leucine transport via diffusion (extracellular to periplasm)
   L-leucine zwitterion [extracellular space] <-> L-leucine zwitterion [periplasm]
   Genes: JJELMMLE_00267 or JJELMMLE_00988 or JJELMMLE_01457 or JJELMMLE_02375

53. L-lysine transport via diffusion (extracellular to periplasm)
   L-lysinium(1+) [extracellular space] <-> L-lysinium(1+) [periplasm]
   Genes: JJELMMLE_00267 or JJELMMLE_00988 or JJELMMLE_01457 or JJELMMLE_02375

54. L-Lyxose transport via diffusion (extracellular to periplasm)
   L-lyxopyranose [extracellular space] <-> L-lyxopyranose [periplasm]
   Genes: JJELMMLE_00267 or JJELMMLE_00988 or JJELMMLE_01457 or JJELMMLE_02375

55. D-mannose transport via diffusion (extracellular to periplasm)
   D-mannopyranose [extracellular space] <-> D-mannopyranose [periplasm]
   Genes: JJELMMLE_00267 or JJELMMLE_00988 or JJELMMLE_01457 or JJELMMLE_02375

56. Mannose 6-phosphate transport via diffusion (extracellular to periplasm)
   alpha-D-mannose 6-phosphate(2-) [extracellular space] <-> alpha-D-mannose 6-phosphate(2-) [periplasm]
   Genes: JJELMMLE_02375 or JJELMMLE_00267 or JJELMMLE_00988 or JJELMMLE_01457

57. melibiose transport via diffusion (extracellular to periplasm)
   melibiose [extracellular space] <-> melibiose [periplasm]
   Genes: JJELMMLE_00267 or JJELMMLE_00988 or JJELMMLE_01457 or JJELMMLE_02375

58. Dimethyl sulfoxide transport via diffusion (extracellular to periplasm)
   dimethyl sulfoxide [extracellular space] <-> dimethyl sulfoxide [periplasm]
   Genes: JJELMMLE_00267 or JJELMMLE_00988 or JJELMMLE_01457 or JJELMMLE_02375

59. D-fructose transport via diffusion (extracellular to periplasm)
   beta-D-fructofuranose [extracellular space] <-> beta-D-fructofuranose [periplasm]
   Genes: JJELMMLE_00267 or JJELMMLE_00988 or JJELMMLE_01457 or JJELMMLE_02375

60. L-fucose transport via diffusion (extracellular to periplasm)
   alpha-L-fucose [extracellular space] <-> alpha-L-fucose [periplasm]
   Genes: JJELMMLE_00267 or JJELMMLE_00988 or JJELMMLE_01457 or JJELMMLE_02375

61. Fumarate transport via diffusion (extracellular to periplasm)
   fumarate(2-) [extracellular space] <-> fumarate(2-) [periplasm]
   Genes: JJELMMLE_00267 or JJELMMLE_00988 or JJELMMLE_01457 or JJELMMLE_02375

62. iron (II) transport via diffusion (extracellular to periplasm)
   iron(2+) [extracellular space] <-> iron(2+) [periplasm]
   Genes: JJELMMLE_01457 or JJELMMLE_02375 or JJELMMLE_00267 or JJELMMLE_00988

63. NMN transport via diffusion (extracellular to periplasm)
   NMN(-) [extracellular space] <-> NMN(-) [periplasm]
   Genes: JJELMMLE_00267 or JJELMMLE_00988 or JJELMMLE_01457 or JJELMMLE_02375

64. nitrite transport via diffusion (extracellular to periplasm)
   nitrite [extracellular space] <-> nitrite [periplasm]
   Genes: JJELMMLE_00267 or JJELMMLE_00988 or JJELMMLE_01457 or JJELMMLE_02375

65. 23cAMP transport via diffusion (extracellular to periplasm)
   2',3'-cyclic AMP(1-) [extracellular space] <-> 2',3'-cyclic AMP(1-) [periplasm]
   Genes: JJELMMLE_00267 or JJELMMLE_00988 or JJELMMLE_01457 or JJELMMLE_02375

66. 23cCMP transport via diffusion (extracellular to periplasm)
   2',3'-cyclic CMP(1-) [extracellular space] <-> 2',3'-cyclic CMP(1-) [periplasm]
   Genes: JJELMMLE_00267 or JJELMMLE_00988 or JJELMMLE_01457 or JJELMMLE_02375

67. 23cUMP transport via diffusion (extracellular to periplasm)
   2',3'-cyclic UMP(1-) [extracellular space] <-> 2',3'-cyclic UMP(1-) [periplasm]
   Genes: JJELMMLE_00267 or JJELMMLE_00988 or JJELMMLE_01457 or JJELMMLE_02375

68. 23cGMP transport via diffusion (extracellular to periplasm)
   2',3'-cyclic GMP(1-) [extracellular space] <-> 2',3'-cyclic GMP(1-) [periplasm]
   Genes: JJELMMLE_00267 or JJELMMLE_00988 or JJELMMLE_01457 or JJELMMLE_02375

69. 3AMP transport via diffusion (extracellular to periplasm)
   3'-AMP(2-) [extracellular space] <-> 3'-AMP(2-) [periplasm]
   Genes: JJELMMLE_00267 or JJELMMLE_00988 or JJELMMLE_01457 or JJELMMLE_02375

70. 3CMP transport via diffusion (extracellular to periplasm)
   3'-CMP(2-) [extracellular space] <-> 3'-CMP(2-) [periplasm]
   Genes: JJELMMLE_00267 or JJELMMLE_00988 or JJELMMLE_01457 or JJELMMLE_02375

71. GDP transport via diffusion (extracellular to periplasm)
   GDP(3-) [extracellular space] <-> GDP(3-) [periplasm]
   Genes: JJELMMLE_00988 or JJELMMLE_01457 or JJELMMLE_02375 or JJELMMLE_00267

72. Trimethylamine transport via diffusion (extracellular to periplasm)
   trimethylammonium [extracellular space] <-> trimethylammonium [periplasm]
   Genes: JJELMMLE_00267 or JJELMMLE_00988 or JJELMMLE_01457 or JJELMMLE_02375

73. Trimethylamine N-oxide transport via diffusion (extracellular to periplasm)
   trimethylamine N-oxide [extracellular space] <-> trimethylamine N-oxide [periplasm]
   Genes: JJELMMLE_00267 or JJELMMLE_00988 or JJELMMLE_01457 or JJELMMLE_02375

74. trehalose transport via diffusion (extracellular to periplasm)
   alpha,alpha-trehalose [extracellular space] <-> alpha,alpha-trehalose [periplasm]
   Genes: JJELMMLE_00267 or JJELMMLE_00988 or JJELMMLE_01457 or JJELMMLE_02375

75. L-tryptophan transport via diffusion (extracellular to periplasm)
   L-tryptophan zwitterion [extracellular space] <-> L-tryptophan zwitterion [periplasm]
   Genes: JJELMMLE_00267 or JJELMMLE_00988 or JJELMMLE_01457 or JJELMMLE_02375

76. Pantothenate transport via diffusion (extracellular to periplasm)
   (R)-pantothenate [extracellular space] <-> (R)-pantothenate [periplasm]
   Genes: JJELMMLE_00267 or JJELMMLE_00988 or JJELMMLE_01457 or JJELMMLE_02375

77. L-tyrosine transport via diffusion (extracellular to periplasm)
   L-tyrosine [extracellular space] <-> L-tyrosine [periplasm]
   Genes: JJELMMLE_00267 or JJELMMLE_00988 or JJELMMLE_01457 or JJELMMLE_02375

78. uracil transport via diffusion (extracellular to periplasm)
   uracil [extracellular space] <-> uracil [periplasm]
   Genes: JJELMMLE_00267 or JJELMMLE_00988 or JJELMMLE_01457 or JJELMMLE_02375

79. Urea transport via diffusion (extracellular to periplasm)
   carbamimidic acid [extracellular space] <-> carbamimidic acid [periplasm]
   Genes: JJELMMLE_00267 or JJELMMLE_00988 or JJELMMLE_01457 or JJELMMLE_02375

80. ethanesulfonate transport via diffusion (extracellular to periplasm)
   ethanesulfonate [extracellular space] <-> ethanesulfonate [periplasm]
   Genes: JJELMMLE_00267 or JJELMMLE_00988 or JJELMMLE_01457 or JJELMMLE_02375

81. butanesulfonate transport via diffusion (extracellular to periplasm)
   butane-1-sulfonate [extracellular space] <-> butane-1-sulfonate [periplasm]
   Genes: JJELMMLE_00267 or JJELMMLE_00988 or JJELMMLE_01457 or JJELMMLE_02375

82. lipoate transport via diffusion (extracellular to periplasm)
   (R)-lipoic acid [extracellular space] <-> (R)-lipoic acid [periplasm]
   Genes: JJELMMLE_01457 or JJELMMLE_02375 or JJELMMLE_00988 or JJELMMLE_00267

83. L-valine transport via diffusion (extracellular to periplasm)
   L-valine zwitterion [extracellular space] <-> L-valine zwitterion [periplasm]
   Genes: JJELMMLE_00267 or JJELMMLE_00988 or JJELMMLE_01457 or JJELMMLE_02375

84. xanthine transport via diffusion (extracellular to periplasm)
   7H-xanthine [extracellular space] <-> 7H-xanthine [periplasm]
   Genes: JJELMMLE_00267 or JJELMMLE_00988 or JJELMMLE_01457 or JJELMMLE_02375

85. D-xylose transport via diffusion (extracellular to periplasm)
   D-xylopyranose [extracellular space] <-> D-xylopyranose [periplasm]
   Genes: JJELMMLE_00267 or JJELMMLE_00988 or JJELMMLE_01457 or JJELMMLE_02375

86. 3-phenylpropionate transport via diffusion (extracellular to periplasm)
   3-phenylpropionate [extracellular space] <-> 3-phenylpropionate [periplasm]
   Genes: JJELMMLE_00267 or JJELMMLE_00988 or JJELMMLE_01457 or JJELMMLE_02375

87. 4-aminobutyrate transport via diffusion (extracellular to periplasm)
   gamma-aminobutyric acid [extracellular space] <-> gamma-aminobutyric acid [periplasm]
   Genes: JJELMMLE_00267 or JJELMMLE_00988 or JJELMMLE_01457 or JJELMMLE_02375

88. Phosphonate transport via diffusion (extracellular to periplasm)
   hydrogenphosphite [extracellular space] <-> hydrogenphosphite [periplasm]
   Genes: JJELMMLE_00267 or JJELMMLE_00988 or JJELMMLE_01457 or JJELMMLE_02375

89. beta D-galactose transport via diffusion (extracellular to periplasm)
   beta-D-galactose [extracellular space] <-> beta-D-galactose [periplasm]
   Genes: JJELMMLE_02375 or JJELMMLE_00267 or JJELMMLE_00988 or JJELMMLE_01457

90. putrescine transport via diffusion (extracellular to periplasm)
   1,4-butanediammonium [extracellular space] <-> 1,4-butanediammonium [periplasm]
   Genes: JJELMMLE_00267 or JJELMMLE_00988 or JJELMMLE_01457 or JJELMMLE_02375

91. pyruvate transport via diffusion (extracellular to periplasm)
   pyruvate [extracellular space] <-> pyruvate [periplasm]
   Genes: JJELMMLE_00267 or JJELMMLE_00988 or JJELMMLE_01457 or JJELMMLE_02375

92. sulfoaceate transport via diffusion (extracellular to periplasm)
   sulfonatoacetate [extracellular space] <-> sulfonatoacetate [periplasm]
   Genes: JJELMMLE_01457 or JJELMMLE_02375 or JJELMMLE_00267 or JJELMMLE_00988

93. D-serine transport via diffusion (extracellular to periplasm)
   D-serine [extracellular space] <-> D-serine [periplasm]
   Genes: JJELMMLE_00267 or JJELMMLE_00988 or JJELMMLE_01457 or JJELMMLE_02375

94. L-serine transport via diffusion (extracellular to periplasm)
   L-serine [extracellular space] <-> L-serine [periplasm]
   Genes: JJELMMLE_00267 or JJELMMLE_00988 or JJELMMLE_01457 or JJELMMLE_02375

95. nitric oxide transport via diffusion (extracellular to periplasm)
   nitric oxide [extracellular space] <-> nitric oxide [periplasm]
   Genes: JJELMMLE_00267 or JJELMMLE_00988 or JJELMMLE_01457 or JJELMMLE_02375

96. nitrious oxide transport via diffusion (extracellular to periplasm)
   dinitrogen oxide [extracellular space] <-> dinitrogen oxide [periplasm]
   Genes: JJELMMLE_00267 or JJELMMLE_00988 or JJELMMLE_01457 or JJELMMLE_02375

97. phenethylamine transport via diffusion (extracellular to periplasm)
   2-phenylethanaminium [extracellular space] <-> 2-phenylethanaminium [periplasm]
   Genes: JJELMMLE_00267 or JJELMMLE_00988 or JJELMMLE_01457 or JJELMMLE_02375

98. phenethylacetaldehyde transport via diffusion (extracellular to periplasm)
   phenylacetaldehyde [extracellular space] <-> phenylacetaldehyde [periplasm]
   Genes: JJELMMLE_00267 or JJELMMLE_00988 or JJELMMLE_01457 or JJELMMLE_02375

99. N-acetyl-D-galactosamine 1-phosphate transport via diffusion (extracellular to periplasm)
   N-acetyl-alpha-D-galactosamine 1-phosphate(2-) [extracellular space] <-> N-acetyl-alpha-D-galactosamine 1-phosphate(2-) [periplasm]
   Genes: JJELMMLE_00267 or JJELMMLE_00988 or JJELMMLE_01457 or JJELMMLE_02375

100. N-acetyl-D-galactosamine transport via diffusion (extracellular to periplasm)
   N-acetyl-alpha-D-galactosamine [extracellular space] <-> N-acetyl-alpha-D-galactosamine [periplasm]
   Genes: JJELMMLE_00267 or JJELMMLE_00988 or JJELMMLE_01457 or JJELMMLE_02375

101. D-glucuronate 1-phosphate transport via diffusion (extracellular to periplasm)
   1-phosphonato-alpha-D-glucuronate(3-) [extracellular space] <-> 1-phosphonato-alpha-D-glucuronate(3-) [periplasm]
   Genes: JJELMMLE_00267 or JJELMMLE_00988 or JJELMMLE_01457 or JJELMMLE_02375

102. UDP-D-glucuronate transport via diffusion (extracellular to periplasm)
   UDP-alpha-D-glucuronate(3-) [extracellular space] <-> UDP-alpha-D-glucuronate(3-) [periplasm]
   Genes: JJELMMLE_00267 or JJELMMLE_00988 or JJELMMLE_01457 or JJELMMLE_02375

103. isethionate transport via diffusion (extracellular to periplasm)
   isethionate [extracellular space] <-> isethionate [periplasm]
   Genes: JJELMMLE_00267 or JJELMMLE_00988 or JJELMMLE_01457 or JJELMMLE_02375

104. UDPglucose transport via diffusion (extracellular to periplasm)
   UDP-alpha-D-glucose(2-) [extracellular space] <-> UDP-alpha-D-glucose(2-) [periplasm]
   Genes: JJELMMLE_00267 or JJELMMLE_00988 or JJELMMLE_01457 or JJELMMLE_02375

105. UDPgalactose transport via diffusion (extracellular to periplasm)
   UDP-alpha-D-galactose(2-) [extracellular space] <-> UDP-alpha-D-galactose(2-) [periplasm]
   Genes: JJELMMLE_00988 or JJELMMLE_01457 or JJELMMLE_02375 or JJELMMLE_00267

106. N-acetyl-D-glucosamine 1-phosphate transport via diffusion (extracellular to periplasm)
   N-acetyl-alpha-D-glucosamine 1-phosphate(2-) [extracellular space] <-> N-acetyl-alpha-D-glucosamine 1-phosphate(2-) [periplasm]
   Genes: JJELMMLE_00267 or JJELMMLE_00988 or JJELMMLE_01457 or JJELMMLE_02375

107. UDP-N-acetyl-D-glucosamine transport via diffusion (extracellular to periplasm)
   UDP-N-acetyl-alpha-D-glucosamine(2-) [extracellular space] <-> UDP-N-acetyl-alpha-D-glucosamine(2-) [periplasm]
   Genes: JJELMMLE_00267 or JJELMMLE_00988 or JJELMMLE_01457 or JJELMMLE_02375

108. UDP-N-acetyl-D-galactosamine transport via diffusion (extracellular to periplasm)
   UDP-N-acetyl-alpha-D-galactosamine(2-) [extracellular space] <-> UDP-N-acetyl-alpha-D-galactosamine(2-) [periplasm]
   Genes: JJELMMLE_00267 or JJELMMLE_00988 or JJELMMLE_01457 or JJELMMLE_02375

109. Cyanide transport via diffusion (extracellular to periplasm)
   hydrogen cyanide [extracellular space] <-> hydrogen cyanide [periplasm]
   Genes: JJELMMLE_00267 or JJELMMLE_00988 or JJELMMLE_01457 or JJELMMLE_02375

110. sulfite transport via diffusion (extracellular to periplasm)
   sulfite [extracellular space] <-> sulfite [periplasm]
   Genes: JJELMMLE_00267 or JJELMMLE_00988 or JJELMMLE_01457 or JJELMMLE_02375

111. Thiocyanate transport via diffusion (extracellular to periplasm)
   thiocyanate [extracellular space] <-> thiocyanate [periplasm]
   Genes: JJELMMLE_00267 or JJELMMLE_00988 or JJELMMLE_01457 or JJELMMLE_02375

112. L-methionine S-oxide diffusion (extracellular)
   L-methionine (S)-S-oxide [extracellular space] <-> L-methionine (S)-S-oxide [periplasm]
   Genes: JJELMMLE_00267 or JJELMMLE_00988 or JJELMMLE_01457 or JJELMMLE_02375

113. L-methionine R-oxide diffusion (extracellular)
   L-methionine (R)-S-oxide [extracellular space] <-> L-methionine (R)-S-oxide [periplasm]
   Genes: JJELMMLE_00267 or JJELMMLE_00988 or JJELMMLE_01457 or JJELMMLE_02375

114. 3UMP transport via diffusion (extracellular to periplasm)
   3'-UMP(2-) [extracellular space] <-> 3'-UMP(2-) [periplasm]
   Genes: JJELMMLE_00267 or JJELMMLE_00988 or JJELMMLE_01457 or JJELMMLE_02375

115. methanesulfonate transport via diffusion (extracellular to periplasm)
   methanesulfonate [extracellular space] <-> methanesulfonate [periplasm]
   Genes: JJELMMLE_00267 or JJELMMLE_00988 or JJELMMLE_01457 or JJELMMLE_02375

116. 3GMP transport via diffusion (extracellular to periplasm)
   guanosine 3'-monophosphate(2-) [extracellular space] <-> guanosine 3'-monophosphate(2-) [periplasm]
   Genes: JJELMMLE_00267 or JJELMMLE_00988 or JJELMMLE_01457 or JJELMMLE_02375

117. sulfate transport via diffusion (extracellular to periplasm)
   sulfate [extracellular space] <-> sulfate [periplasm]
   Genes: JJELMMLE_00267 or JJELMMLE_00988 or JJELMMLE_01457 or JJELMMLE_02375

118. dopamine transport via diffusion (extracellular to periplasm)
   dopaminium(1+) [extracellular space] <-> dopaminium(1+) [periplasm]
   Genes: JJELMMLE_00267 or JJELMMLE_00988 or JJELMMLE_01457 or JJELMMLE_02375

119. 4-hydroxyphenylacetaldehyde transport via diffusion (extracellular to periplasm)
   (4-hydroxyphenyl)acetaldehyde [extracellular space] <-> (4-hydroxyphenyl)acetaldehyde [periplasm]
   Genes: JJELMMLE_00267 or JJELMMLE_00988 or JJELMMLE_01457 or JJELMMLE_02375

120. spermidine transport via diffusion (extracellular to periplasm)
   spermidine(3+) [extracellular space] <-> spermidine(3+) [periplasm]
   Genes: JJELMMLE_02375 or JJELMMLE_00267 or JJELMMLE_00988 or JJELMMLE_01457

121. ethanolamine transport via diffusion (extracellular)
   ethanolaminium(1+) [extracellular space] <-> ethanolaminium(1+) [periplasm]
   Genes: JJELMMLE_00267 or JJELMMLE_00988 or JJELMMLE_01457 or JJELMMLE_02375

122. glycerophosphserine transport via diffusion (extracellular to periplasm)
   sn-glycero-3-phosphoserine(1-) [extracellular space] <-> sn-glycero-3-phosphoserine(1-) [periplasm]
   Genes: JJELMMLE_00267 or JJELMMLE_00988 or JJELMMLE_01457 or JJELMMLE_02375

123. succinate transport via diffusion (extracellular to periplasm)
   succinate(2-) [extracellular space] <-> succinate(2-) [periplasm]
   Genes: JJELMMLE_00267 or JJELMMLE_00988 or JJELMMLE_01457 or JJELMMLE_02375

124. sucrose transport transport via diffusion (extracellular to periplasm)
   sucrose [extracellular space] <-> sucrose [periplasm]
   Genes: JJELMMLE_00267 or JJELMMLE_00988 or JJELMMLE_01457 or JJELMMLE_02375

125. Glycerol-2-phosphate transport via diffusion (extracellular to periplasm)
   glycerol 2-phosphate(2-) [extracellular space] <-> glycerol 2-phosphate(2-) [periplasm]
   Genes: JJELMMLE_00267 or JJELMMLE_00988 or JJELMMLE_01457 or JJELMMLE_02375

126. phospho-L-serine transport via diffusion (extracellular to periplasm)
   O-phosphonato-L-serine(2-) [extracellular space] <-> O-phosphonato-L-serine(2-) [periplasm]
   Genes: JJELMMLE_00267 or JJELMMLE_00988 or JJELMMLE_01457 or JJELMMLE_02375

127. Tartrate transport via diffusion (extracellular to periplasm)
   L-tartrate(2-) [extracellular space] <-> L-tartrate(2-) [periplasm]
   Genes: JJELMMLE_00267 or JJELMMLE_00988 or JJELMMLE_01457 or JJELMMLE_02375

128. Ribose 5-phosphate transport via diffusion (extracellular to periplasm)
   D-ribofuranose 5-phosphate(2-) [extracellular space] <-> D-ribofuranose 5-phosphate(2-) [periplasm]
   Genes: JJELMMLE_00267 or JJELMMLE_00988 or JJELMMLE_01457 or JJELMMLE_02375

129. phospho-L-threonine transport via diffusion (extracellular to periplasm)
   O-phosphonato-L-threonine(2-) [extracellular space] <-> O-phosphonato-L-threonine(2-) [periplasm]
   Genes: JJELMMLE_00267 or JJELMMLE_00988 or JJELMMLE_01457 or JJELMMLE_02375

130. phopho-L-tyrosine transport via diffusion (extracellular to periplasm)
   O(4)-phosphonatotyrosine(2-) [extracellular space] <-> O(4)-phosphonatotyrosine(2-) [periplasm]
   Genes: JJELMMLE_00267 or JJELMMLE_00988 or JJELMMLE_01457 or JJELMMLE_02375

131. taurine transport via diffusion (extracellular to periplasm)
   taurine [extracellular space] <-> taurine [periplasm]
   Genes: JJELMMLE_00267 or JJELMMLE_00988 or JJELMMLE_01457 or JJELMMLE_02375

132. L-threonine transport via diffusion (extracellular to periplasm)
   L-threonine zwitterion [extracellular space] <-> L-threonine zwitterion [periplasm]
   Genes: JJELMMLE_00267 or JJELMMLE_00988 or JJELMMLE_01457 or JJELMMLE_02375

133. thymidine transport via diffusion (extracellular to periplasm)
   thymidine [extracellular space] <-> thymidine [periplasm]
   Genes: JJELMMLE_00267 or JJELMMLE_00988 or JJELMMLE_01457 or JJELMMLE_02375

134. citrate transport via diffusion (extracellular to periplasm)
   citrate(3-) [extracellular space] <-> citrate(3-) [periplasm]
   Genes: JJELMMLE_00267 or JJELMMLE_00988 or JJELMMLE_01457 or JJELMMLE_02375